Path2Models BMID000000140349: Tetracycline biosynthesis
Organism: Neisseria meningitidis (strain alpha14)
1 reaction and 4 genes.
The model assigns no subsystems; reactions are grouped by the KEGG pathway of their KEGG reaction, so a group may be only a fragment of its pathway. Arrows are two-way because the pipeline did not curate directions.

- H(+) + malonyl-CoA(5-) + ADP + phosphate <=> acetyl-CoA(4-) + ATP + bicarbonate in the intracellular. Acetyl-CoA:carbon-dioxide ligase (ADP-forming) (EC 6.4.1.2), encoded by NMO_0305 or NMO_0306 or NMO_0565 or NMO_0998.

Genes: NMO_0305, NMO_0306, NMO_0565, NMO_0998